Pathway: Microbial metabolism in diverse environments - Halioxenophilus aromaticivorans (part 1 of 2)
KEGG pathway haro01120
Organism: Halioxenophilus aromaticivorans (Prokaryotes > Bacteria > other Gammaproteobacteria > Halioxenophilus)
The steps and any description are KEGG's general ones. This genome's genes are matched to them by orthology.
Only part of this genome's gene assignments is listed here.
Class: Pathway map

## Benzoate degradation, benzoate => catechol / methylbenzoate => methylcatechol (module M00551, complete in this genome)
Step 1: Benzoate <=> (1R,6S)-1,6-Dihydroxycyclohexa-2,4-diene-1-carboxylate. Benzoate + NADH + H+ + Oxygen <=> (1R,6S)-1,6-Dihydroxycyclohexa-2,4-diene-1-carboxylate + NAD+ (R05621, EC 1.14.12.10). Catalysed by benzoate/toluate 1,2-dioxygenase subunit alpha: benA (R50071_02890); benzoate/toluate 1,2-dioxygenase subunit beta: benB (R50071_02900); benzoate/toluate 1,2-dioxygenase reductase component: benC (R50071_02910).
Step 2: (1R,6S)-1,6-Dihydroxycyclohexa-2,4-diene-1-carboxylate <=> Catechol. (1R,6S)-1,6-Dihydroxycyclohexa-2,4-diene-1-carboxylate + NAD+ <=> Catechol + NADH + CO2 + H+ (R00813, EC 1.3.1.25). Catalysed by dihydroxycyclohexadiene carboxylate dehydrogenase: R50071_02920.
Step 3: New starting compound: Toluate <=> cis-1,2-Dihydroxy-4-methylcyclohexa-3,5-diene-1-carboxylate. Toluate + Oxygen + NADH + H+ <=> cis-1,2-Dihydroxy-4-methylcyclohexa-3,5-diene-1-carboxylate + NAD+ (R05290, EC 1.14.12.-). Catalysed by benzoate/toluate 1,2-dioxygenase subunit alpha: benA; benzoate/toluate 1,2-dioxygenase subunit beta: benB; benzoate/toluate 1,2-dioxygenase reductase component: benC.
Step 4: cis-1,2-Dihydroxy-4-methylcyclohexa-3,5-diene-1-carboxylate <=> 4-Methylcatechol. cis-1,2-Dihydroxy-4-methylcyclohexa-3,5-diene-1-carboxylate + NAD+ <=> 4-Methylcatechol + CO2 + NADH + H+ (R05292, EC 1.3.1.67). Catalysed by dihydroxycyclohexadiene carboxylate dehydrogenase: R50071_02920.
Step 5: New starting compound: o-Toluate <=> 1,2-Dihydroxy-6-methylcyclohexa-3,5-dienecarboxylate. o-Toluate + Oxygen + NADH + H+ <=> 1,2-Dihydroxy-6-methylcyclohexa-3,5-dienecarboxylate + NAD+ (R05428, EC 1.14.12.-). Catalysed by benzoate/toluate 1,2-dioxygenase subunit alpha: benA; benzoate/toluate 1,2-dioxygenase subunit beta: benB; benzoate/toluate 1,2-dioxygenase reductase component: benC.
Step 6: 1,2-Dihydroxy-6-methylcyclohexa-3,5-dienecarboxylate <=> 2,3-Dihydroxytoluene. 1,2-Dihydroxy-6-methylcyclohexa-3,5-dienecarboxylate + NAD+ <=> 2,3-Dihydroxytoluene + NADH + CO2 + H+ (R05314, EC 1.3.1.68). Catalysed by dihydroxycyclohexadiene carboxylate dehydrogenase: R50071_02920.
Step 7: New starting compound: m-Methylbenzoate <=> 1,6-Dihydroxy-5-methylcyclohexa-2,4-dienecarboxylate. m-Methylbenzoate + NADH + Oxygen + H+ <=> 1,6-Dihydroxy-5-methylcyclohexa-2,4-dienecarboxylate + NAD+ (R05665, EC 1.14.12.-). Catalysed by benzoate/toluate 1,2-dioxygenase subunit alpha: benA; benzoate/toluate 1,2-dioxygenase subunit beta: benB; benzoate/toluate 1,2-dioxygenase reductase component: benC.
Step 8: 1,6-Dihydroxy-5-methylcyclohexa-2,4-dienecarboxylate <=> 2,3-Dihydroxytoluene. 1,6-Dihydroxy-5-methylcyclohexa-2,4-dienecarboxylate + NAD+ <=> 2,3-Dihydroxytoluene + CO2 + NADH + H+ (R05309, EC 1.3.1.-). Catalysed by dihydroxycyclohexadiene carboxylate dehydrogenase: R50071_02920.

## Pentose phosphate pathway, non-oxidative phase, fructose-6P => ribose-5P (module M00007, complete in this genome)
Step 1: D-Fructose 6-phosphate + D-Glyceraldehyde 3-phosphate <=> D-Erythrose 4-phosphate + D-Xylulose 5-phosphate (R01067, EC 2.2.1.1). Catalysed by transketolase: tkt (R50071_04230).
Step 2: D-Erythrose 4-phosphate + D-Fructose 6-phosphate <=> Sedoheptulose 7-phosphate + D-Glyceraldehyde 3-phosphate. Sedoheptulose 7-phosphate + D-Glyceraldehyde 3-phosphate <=> D-Erythrose 4-phosphate + D-Fructose 6-phosphate (R08575, EC 2.2.1.2). Catalysed by transaldolase: tal (R50071_18070).
Step 3: Sedoheptulose 7-phosphate + D-Glyceraldehyde 3-phosphate <=> D-Ribose 5-phosphate + D-Xylulose 5-phosphate (R01641, EC 2.2.1.1). Catalysed by transketolase: tkt.
Step 4: D-Xylulose 5-phosphate <=> D-Ribulose 5-phosphate. D-Ribulose 5-phosphate <=> D-Xylulose 5-phosphate (R01529, EC 5.1.3.1). Catalysed by ribulose-phosphate 3-epimerase: rpe (R50071_09230).
Step 5: D-Ribulose 5-phosphate <=> D-Ribose 5-phosphate. D-Ribose 5-phosphate <=> D-Ribulose 5-phosphate (R01056, EC 5.3.1.6). Catalysed by ribose 5-phosphate isomerase A: rpiA (R50071_46820).

## Methylcitrate cycle (module M00982, complete in this genome)
Step 1: Oxaloacetate + Propanoyl-CoA <=> 2-Methylcitrate. 2-Methylcitrate + CoA <=> Propanoyl-CoA + Oxaloacetate + H2O (R00931, EC 2.3.3.5). Catalysed by 2-methylcitrate synthase: prpC (R50071_31630).
Step 2: 2-Methylcitrate <=> 2-Methyl-trans-aconitate. 2-Methylcitrate <=> 2-Methyl-trans-aconitate + H2O (R11263, EC 4.2.1.117). Catalysed by 2-methylcitrate dehydratase (2-methyl-trans-aconitate forming): acnD (R50071_31620).
Step 3: 2-Methyl-trans-aconitate <=> (Z)-But-2-ene-1,2,3-tricarboxylate (R11264, EC 5.3.3.-). Catalysed by 2-methylaconitate isomerase: prpF (R50071_31610).
Step 4: (Z)-But-2-ene-1,2,3-tricarboxylate <=> (2S,3R)-3-Hydroxybutane-1,2,3-tricarboxylate. (2S,3R)-3-Hydroxybutane-1,2,3-tricarboxylate <=> (Z)-But-2-ene-1,2,3-tricarboxylate + H2O (R04425, EC 4.2.1.99). Catalysed by aconitate hydratase 2 / 2-methylisocitrate dehydratase: acnB (R50071_28970); aconitate hydratase A / 2-methylisocitrate dehydratase: acnA (R50071_22240).
Step 5: (2S,3R)-3-Hydroxybutane-1,2,3-tricarboxylate <=> Succinate. (2S,3R)-3-Hydroxybutane-1,2,3-tricarboxylate <=> Pyruvate + Succinate (R00409, EC 4.1.3.30). Catalysed by methylisocitrate lyase: prpB (R50071_31640).
Step 6: Succinate <=> Fumarate. Quinone + Succinate <=> Hydroquinone + Fumarate (R02164, EC 1.3.5.1). Catalysed by succinate dehydrogenase flavoprotein subunit: sdhA (R50071_32490); succinate dehydrogenase iron-sulfur subunit: R50071_32480; succinate dehydrogenase cytochrome b subunit: sdhC (R50071_29540).
Step 7: Fumarate <=> (S)-Malate. (S)-Malate <=> Fumarate + H2O (R01082, EC 4.2.1.2). Catalysed by fumarate hydratase, class II: fumC (R50071_49540).
Step 8: (S)-Malate <=> Oxaloacetate. Reaction R00342 or R00361.

## Assimilatory sulfate reduction, sulfate => H2S (module M00176, complete in this genome)
Step 1: Sulfate <=> Adenylyl sulfate. ATP + Sulfate <=> Diphosphate + Adenylyl sulfate (R00529, EC 2.7.7.4). Catalysed by bifunctional enzyme CysN/CysC: cysN (R50071_40520); sulfate adenylyltransferase subunit 1: R50071_19720; sulfate adenylyltransferase subunit 2: cysD_1 (R50071_19710), cysD_2 (R50071_40510).
Step 2: Adenylyl sulfate <=> 3'-Phosphoadenylyl sulfate. ATP + Adenylyl sulfate <=> ADP + 3'-Phosphoadenylyl sulfate (R00509, EC 2.7.1.25). Catalysed by bifunctional enzyme CysN/CysC: cysN.
Step 3: 3'-Phosphoadenylyl sulfate <=> Sulfite. Thioredoxin + 3'-Phosphoadenylyl sulfate <=> Thioredoxin disulfide + Sulfite + Adenosine 3',5'-bisphosphate (R02021, EC 1.8.4.8). Catalysed by phosphoadenosine phosphosulfate reductase: cysH (R50071_06590).
Step 4: Sulfite <=> Hydrogen sulfide. Hydrogen sulfide + 3 NADP+ + 3 H2O <=> Sulfite + 3 NADPH + 3 H+ (R00858, EC 1.8.1.2). Catalysed by sulfite reductase (NADPH) flavoprotein alpha-component: R50071_46520.

## Entner-Doudoroff pathway, glucose-6P => glyceraldehyde-3P + pyruvate (module M00008, complete in this genome)
Step 1: beta-D-Glucose 6-phosphate <=> D-Glucono-1,5-lactone 6-phosphate. beta-D-Glucose 6-phosphate + NADP+ <=> D-Glucono-1,5-lactone 6-phosphate + NADPH + H+ (R02736, EC 1.1.1.363, 1.1.1.49). Catalysed by glucose-6-phosphate 1-dehydrogenase: zwf (R50071_26280).
Step 2: D-Glucono-1,5-lactone 6-phosphate <=> 6-Phospho-D-gluconate. D-Glucono-1,5-lactone 6-phosphate + H2O <=> 6-Phospho-D-gluconate (R02035, EC 3.1.1.31). Catalysed by 6-phosphogluconolactonase: pgl (R50071_26270); 6-phosphogluconolactonase: R50071_29450.
Step 3: 6-Phospho-D-gluconate <=> 2-Dehydro-3-deoxy-6-phospho-D-gluconate. 6-Phospho-D-gluconate <=> 2-Dehydro-3-deoxy-6-phospho-D-gluconate + H2O (R02036, EC 4.2.1.12). Catalysed by phosphogluconate dehydratase: edd (R50071_26260).
Step 4: 2-Dehydro-3-deoxy-6-phospho-D-gluconate <=> D-Glyceraldehyde 3-phosphate + Pyruvate. Reaction R05605.

## Phthalate degradation, phthalate => protocatechuate (module M00623, complete in this genome)
Step 1: Phthalate <=> cis-4,5-Dihydroxycyclohexa-1(6),2-diene-1,2-dicarboxylate. Phthalate + Oxygen + NADH + H+ <=> cis-4,5-Dihydroxycyclohexa-1(6),2-diene-1,2-dicarboxylate + NAD+ (R03630, EC 1.14.12.7). Catalysed by phthalate 4,5-dioxygenase: R50071_44690; phthalate 4,5-dioxygenase reductase component: R50071_44700.
Step 2: cis-4,5-Dihydroxycyclohexa-1(6),2-diene-1,2-dicarboxylate <=> 4,5-Dihydroxyphthalate. cis-4,5-Dihydroxycyclohexa-1(6),2-diene-1,2-dicarboxylate + NAD+ <=> 4,5-Dihydroxyphthalate + NADH + H+ (R05275, EC 1.3.1.64). Catalysed by phthalate 4,5-cis-dihydrodiol dehydrogenase: R50071_44710.
Step 3: 4,5-Dihydroxyphthalate <=> 3,4-Dihydroxybenzoate. 4,5-Dihydroxyphthalate <=> 3,4-Dihydroxybenzoate + CO2 (R01635, EC 4.1.1.55). Catalysed by 4,5-dihydroxyphthalate decarboxylase: R50071_44720.

## Pentose phosphate pathway (Pentose phosphate cycle) (module M00004, partly present)
Step 1: beta-D-Glucose 6-phosphate <=> D-Glucono-1,5-lactone 6-phosphate. Reaction R02736 (zwf), as in step 1 of module M00008. Alternatively: beta-D-Glucose 6-phosphate + NAD+ <=> D-Glucono-1,5-lactone 6-phosphate + NADH + H+ (R10907, EC 1.1.1.363). Catalysed by glucose-6-phosphate 1-dehydrogenase: zwf.
Step 2: D-Glucono-1,5-lactone 6-phosphate <=> 6-Phospho-D-gluconate. Reaction R02035 (pgl, R50071_29450), as in step 2 of module M00008.
Step 3: 6-Phospho-D-gluconate <=> D-Ribulose 5-phosphate. Reaction R01528 or R10221.
Step 4: D-Ribulose 5-phosphate <=> D-Xylulose 5-phosphate. Reaction R01529 (rpe), as in step 4 of module M00007.
Step 5: From the product of step 3: D-Ribulose 5-phosphate <=> D-Ribose 5-phosphate. Reaction R01056 (rpiA), as in step 5 of module M00007.
Step 6: D-Ribose 5-phosphate + D-Xylulose 5-phosphate <=> Sedoheptulose 7-phosphate + D-Glyceraldehyde 3-phosphate. Reaction R01641 (tkt), as in step 3 of module M00007.
Step 7: Sedoheptulose 7-phosphate + D-Glyceraldehyde 3-phosphate <=> D-Erythrose 4-phosphate + D-Fructose 6-phosphate. Reaction R08575 (tal), as in step 2 of module M00007.
Step 8: D-Erythrose 4-phosphate + D-Xylulose 5-phosphate <=> D-Fructose 6-phosphate + D-Glyceraldehyde 3-phosphate. Reaction R01067 (tkt), as in step 1 of module M00007.
Step 9: D-Fructose 6-phosphate <=> alpha-D-Glucose 6-phosphate. alpha-D-Glucose 6-phosphate <=> D-Fructose 6-phosphate (R13199, EC 5.3.1.9). Catalysed by glucose-6-phosphate isomerase: pgi (R50071_40990).
Step 10: alpha-D-Glucose 6-phosphate <=> beta-D-Glucose 6-phosphate (R02739, EC 5.3.1.9). Catalysed by glucose-6-phosphate isomerase: pgi.

## Reductive citrate cycle (Arnon-Buchanan cycle) (module M00173, partly present)
Step 1: Acetyl-CoA <=> Pyruvate. Reaction R01196 or R10866.
Step 2: Pyruvate <=> Phosphoenolpyruvate. ATP + Pyruvate + H2O <=> AMP + Phosphoenolpyruvate + Orthophosphate (R00199, EC 2.7.9.2). Catalysed by pyruvate, water dikinase: ppsA (R50071_16450).
Step 3: Phosphoenolpyruvate <=> Oxaloacetate. Orthophosphate + Oxaloacetate <=> H2O + Phosphoenolpyruvate + CO2 (R00345, EC 4.1.1.31). Catalysed by phosphoenolpyruvate carboxylase: ppc (R50071_20990).
Step 4: Oxaloacetate <=> (S)-Malate. Reaction R00342.
Step 5: (S)-Malate <=> Fumarate. Reaction R01082 (fumC), as in step 7 of module M00982.
Step 6: Fumarate <=> Succinate. Reaction R02164 (sdhA, R50071_32480, sdhC), as in step 6 of module M00982.
Step 7: Succinate <=> Succinyl-CoA. ATP + Succinate + CoA <=> ADP + Orthophosphate + Succinyl-CoA (R00405, EC 6.2.1.5). Catalysed by succinyl-CoA synthetase alpha subunit: sucD (R50071_32430); succinyl-CoA synthetase beta subunit: sucC (R50071_32440).
Step 8: Succinyl-CoA <=> 2-Oxoglutarate. Reaction R01197.
Step 9: 2-Oxoglutarate <=> Isocitrate. Isocitrate + NADP+ <=> 2-Oxoglutarate + CO2 + NADPH + H+ (R00267, EC 1.1.1.42). Catalysed by isocitrate dehydrogenase: R50071_07160.
Step 10: Isocitrate <=> cis-Aconitate. Isocitrate <=> cis-Aconitate + H2O (R01900, EC 4.2.1.3). Catalysed by aconitate hydratase 2 / 2-methylisocitrate dehydratase: acnB; aconitate hydratase A / 2-methylisocitrate dehydratase: acnA.
Step 11: cis-Aconitate <=> Citrate. Citrate <=> cis-Aconitate + H2O (R01325, EC 4.2.1.3). Catalysed by aconitate hydratase 2 / 2-methylisocitrate dehydratase: acnB; aconitate hydratase A / 2-methylisocitrate dehydratase: acnA.
Step 12: Citrate <=> (3S)-Citryl-CoA. Reaction R01322.
Step 13: (3S)-Citryl-CoA <=> Oxaloacetate + Acetyl-CoA. Reaction R00354.

## Reductive pentose phosphate cycle (Calvin cycle) (module M00165, partly present)
Step 1: CO2 + D-Ribulose 1,5-bisphosphate <=> 3-Phospho-D-glycerate. Reaction R00024.
Step 2: 3-Phospho-D-glycerate <=> 3-Phospho-D-glyceroyl phosphate. Reaction R01512.
Step 3: 3-Phospho-D-glyceroyl phosphate <=> D-Glyceraldehyde 3-phosphate. Reaction R01061 or R01063.
Step 4: D-Glyceraldehyde 3-phosphate <=> Glycerone phosphate (R01015, EC 5.3.1.1). Catalysed by triosephosphate isomerase (TIM): tpiA (R50071_09610).
Step 5: D-Glyceraldehyde 3-phosphate + Glycerone phosphate <=> D-Fructose 1,6-bisphosphate. Reaction R01068.
Step 6: D-Fructose 1,6-bisphosphate <=> D-Fructose 6-phosphate. D-Fructose 1,6-bisphosphate + H2O <=> D-Fructose 6-phosphate + Orthophosphate (R00762, EC 3.1.3.11). Catalysed by fructose-1,6-bisphosphatase I: R50071_06320.
Step 7: D-Fructose 6-phosphate + D-Glyceraldehyde 3-phosphate <=> D-Erythrose 4-phosphate + D-Xylulose 5-phosphate. Reaction R01067 (tkt), as in step 1 of module M00007.
Step 8: D-Erythrose 4-phosphate + Glycerone phosphate <=> Sedoheptulose 1,7-bisphosphate. Reaction R01829.
Step 9: From the product of step 7: D-Erythrose 4-phosphate + D-Fructose 6-phosphate <=> Sedoheptulose 7-phosphate + D-Glyceraldehyde 3-phosphate. Reaction R08575 (tal), as in step 2 of module M00007.
Step 10: From the product of step 8: Sedoheptulose 1,7-bisphosphate <=> Sedoheptulose 7-phosphate. Reaction R01845.
Step 11: Sedoheptulose 7-phosphate + D-Glyceraldehyde 3-phosphate <=> D-Ribose 5-phosphate + D-Xylulose 5-phosphate. Reaction R01641 (tkt), as in step 3 of module M00007.
Step 12: D-Ribose 5-phosphate <=> D-Ribulose 5-phosphate. Reaction R01056 (rpiA), as in step 5 of module M00007.
Step 13: From the product of step 11: D-Xylulose 5-phosphate <=> D-Ribulose 5-phosphate. Reaction R01529 (rpe), as in step 4 of module M00007.
Step 14: D-Ribulose 5-phosphate <=> D-Ribulose 1,5-bisphosphate. Reaction R01523.

## F420 biosynthesis, archaea (module M00378, partly present)
Step 1: 5-Amino-6-(1-D-ribitylamino)uracil <=> 5-Amino-5-(4-hydroxybenzyl)-6-(D-ribitylimino)-5,6-dihydrouracil. Reaction R12161.
Step 2: 5-Amino-5-(4-hydroxybenzyl)-6-(D-ribitylimino)-5,6-dihydrouracil <=> 7,8-Didemethyl-8-hydroxy-5-deazariboflavin. Reaction R12162.
Step 3: New starting compound: (2S)-2-Phospholactate <=> (2S)-Lactyl-2-diphospho-5'-guanosine. (2S)-2-Phospholactate + GTP <=> (2S)-Lactyl-2-diphospho-5'-guanosine + Diphosphate (R09397, EC 2.7.7.68). Catalysed by 2-phospho-L-lactate/phosphoenolpyruvate guanylyltransferase: cofC (R50071_29810).
Step 4: (2S)-Lactyl-2-diphospho-5'-guanosine + 7,8-Didemethyl-8-hydroxy-5-deazariboflavin <=> Coenzyme F420-0. 7,8-Didemethyl-8-hydroxy-5-deazariboflavin + (2S)-Lactyl-2-diphospho-5'-guanosine <=> Coenzyme F420-0 + GMP (R09398, EC 2.7.8.28). Catalysed by LPPG:FO 2-phospho-L-lactate transferase: cofD (R50071_28470).
Step 5: Coenzyme F420-0 <=> Coenzyme F420-1. Coenzyme F420-0 + GTP + L-Glutamate <=> Coenzyme F420-1 + GDP + Orthophosphate (R09399, EC 6.3.2.31). Catalysed by coenzyme F420-0:L-glutamate ligase / coenzyme F420-1:gamma-L-glutamate ligase: cofE (R50071_29830).
Step 6: Coenzyme F420-1 <=> Coenzyme F420. Coenzyme F420-1 + GTP + L-Glutamate <=> Coenzyme F420 + GDP + Orthophosphate (R09400, EC 6.3.2.34). Catalysed by coenzyme F420-0:L-glutamate ligase / coenzyme F420-1:gamma-L-glutamate ligase: cofE.

## Further reactions
* Acetyl-CoA <=> Malonyl-CoA. ATP + Acetyl-CoA + HCO3- <=> ADP + Orthophosphate + Malonyl-CoA (R00742, EC 6.4.1.2). Catalysed by acetyl-CoA carboxylase, biotin carboxylase subunit: accC (R50071_06030); acetyl-CoA carboxylase carboxyl transferase subunit beta: accD (R50071_25440); acetyl-CoA carboxylase biotin carboxyl carrier protein: accB (R50071_06040).
* 3-Hydroxypropionyl-CoA <=> Propenoyl-CoA. 3-Hydroxypropionyl-CoA <=> Propenoyl-CoA + H2O (R03045, EC 4.2.1.116, 4.2.1.17). Catalysed by 3-hydroxyacyl-CoA dehydrogenase / enoyl-CoA hydratase / 3-hydroxybutyryl-CoA epimerase / enoyl-CoA isomerase: fadB (R50071_32180); 3-hydroxypropionyl-coenzyme A dehydratase: R50071_22400.
* Propenoyl-CoA <=> Propanoyl-CoA. Propanoyl-CoA + NADP+ <=> Propenoyl-CoA + NADPH + H+ (R00919, EC 1.3.1.-). Catalysed by acrylyl-CoA reductase (NADPH): R50071_30290.
* Crotonoyl-CoA <=> (S)-3-Hydroxybutanoyl-CoA. (S)-3-Hydroxybutanoyl-CoA <=> Crotonoyl-CoA + H2O (R03026, EC 4.2.1.17). Catalysed by 3-hydroxyacyl-CoA dehydrogenase / enoyl-CoA hydratase / 3-hydroxybutyryl-CoA epimerase / enoyl-CoA isomerase: fadB.
* (S)-3-Hydroxybutanoyl-CoA <=> Acetoacetyl-CoA. (S)-3-Hydroxybutanoyl-CoA + NAD+ <=> Acetoacetyl-CoA + NADH + H+ (R01975, EC 1.1.1.35). Catalysed by 3-hydroxyacyl-CoA dehydrogenase / enoyl-CoA hydratase / 3-hydroxybutyryl-CoA epimerase / enoyl-CoA isomerase: fadB.
* Acetoacetyl-CoA <=> Acetyl-CoA. 2 Acetyl-CoA <=> CoA + Acetoacetyl-CoA (R00238, EC 2.3.1.9). Catalysed by acetyl-CoA C-acetyltransferase: R50071_06800, R50071_14170.
* 2-Hydroxymuconate semialdehyde <=> 2-Hydroxymuconate. 2-Hydroxymuconate semialdehyde + NAD+ + H2O <=> 2-Hydroxymuconate + NADH + H+ (R02762, EC 1.2.1.85). Catalysed by aminomuconate-semialdehyde/2-hydroxymuconate-6-semialdehyde dehydrogenase: R50071_02950.
* 2-Hydroxymuconate semialdehyde <=> 2-Hydroxy-2,4-pentadienoate. 2-Hydroxy-2,4-pentadienoate + Formate <=> 2-Hydroxymuconate semialdehyde + H2O (R02604, EC 3.7.1.9). Catalysed by 2-hydroxymuconate-semialdehyde hydrolase: R50071_02960.
* 4-Hydroxy-2-oxopentanoate <=> Pyruvate + Acetaldehyde. Acetaldehyde + Pyruvate <=> 4-Hydroxy-2-oxopentanoate (R00750, EC 4.1.3.39). Catalysed by 4-hydroxy 2-oxovalerate aldolase: dmpG_1 (R50071_02990); 4-hydroxy-2-oxovalerate/4-hydroxy-2-oxohexanoate aldolase: dmpG_2 (R50071_12480), dmpG_3 (R50071_15480).
* Acetaldehyde <=> Acetyl-CoA. Acetaldehyde + CoA + NAD+ <=> Acetyl-CoA + NADH + H+ (R00228, EC 1.2.1.10). Catalysed by acetaldehyde dehydrogenase: mhpF (R50071_02980).
* 2-Hydroxy-5-methyl-cis,cis-muconic semialdehyde <=> 2-Hydroxy-5-methyl-cis,cis-muconate. 2-Hydroxy-5-methyl-cis,cis-muconic semialdehyde + NAD+ + H2O <=> 2-Hydroxy-5-methyl-cis,cis-muconate + NADH + H+ (R05353, EC 1.2.1.85). Catalysed by aminomuconate-semialdehyde/2-hydroxymuconate-6-semialdehyde dehydrogenase: R50071_02950.
* 2-Hydroxy-5-methyl-cis,cis-muconic semialdehyde <=> 2-Hydroxy-cis-hex-2,4-dienoate. 2-Hydroxy-5-methyl-cis,cis-muconic semialdehyde + H2O <=> Formate + 2-Hydroxy-cis-hex-2,4-dienoate (R05865, EC 3.7.1.9). Catalysed by 2-hydroxymuconate-semialdehyde hydrolase: R50071_02960.
* 4-Hydroxy-2-oxohexanoic acid <=> Pyruvate + Propanal. Propanal + Pyruvate <=> 4-Hydroxy-2-oxohexanoic acid (R05298, EC 4.1.3.43). Catalysed by 4-hydroxy-2-oxovalerate/4-hydroxy-2-oxohexanoate aldolase: dmpG_2, dmpG_3.
* Acetoacetyl-CoA <=> (R)-3-Hydroxybutanoyl-CoA. (R)-3-Hydroxybutanoyl-CoA + NADP+ <=> Acetoacetyl-CoA + NADPH + H+ (R01977, EC 1.1.1.36). Catalysed by acetoacetyl-CoA reductase: fabG_1 (R50071_08330).
* Oxaloacetate + Acetyl-CoA <=> Citrate. Citrate + CoA <=> Acetyl-CoA + H2O + Oxaloacetate (R00351, EC 2.3.3.1, 2.3.3.5). Catalysed by citrate synthase: gltA (R50071_32500); 2-methylcitrate synthase: prpC.
* Isocitrate <=> Oxalosuccinate. Isocitrate + NADP+ <=> Oxalosuccinate + NADPH + H+ (R01899, EC 1.1.1.42). Catalysed by isocitrate dehydrogenase: R50071_07160.
* Oxalosuccinate <=> 2-Oxoglutarate. Oxalosuccinate <=> 2-Oxoglutarate + CO2 (R00268, EC 1.1.1.42). Catalysed by isocitrate dehydrogenase: R50071_07160.
* 2-Oxoglutarate <=> L-Glutamate. L-Glutamate + NADP+ + H2O <=> 2-Oxoglutarate + Ammonia + NADPH + H+ (R00248, EC 1.4.1.13, 1.4.1.4). Catalysed by glutamate dehydrogenase (NADP+): gdhA (R50071_35940); glutamate synthase (NADPH) large chain: gltB (R50071_03980).
* (S)-2-Hydroxyglutarate <=> 2-Oxoglutarate. (S)-2-Hydroxyglutarate + Quinone <=> 2-Oxoglutarate + Hydroquinone (R12217, EC 1.1.5.13). Catalysed by (S)-2-hydroxyglutarate dehydrogenase: lhgO (R50071_16750).
* 2-Phospho-D-glycerate <=> Phosphoenolpyruvate. 2-Phospho-D-glycerate <=> Phosphoenolpyruvate + H2O (R00658, EC 4.2.1.11). Catalysed by enolase 1/2/3: eno (R50071_31730).
* p-Xylene <=> 4-Methylbenzyl alcohol. p-Xylene + Oxygen + 2 Reduced ferredoxin + 2 H+ <=> 4-Methylbenzyl alcohol + 2 Oxidized ferredoxin + H2O (R05288, EC 1.14.15.26). Catalysed by toluene methyl-monooxygenase: R50071_03800.
* 4-Methylbenzyl alcohol <=> p-Tolualdehyde. 4-Methylbenzyl alcohol + NAD+ <=> p-Tolualdehyde + NADH + H+ (R05282, EC 1.1.1.90). Catalysed by aryl-alcohol dehydrogenase: R50071_03810.
* o-Xylene <=> 2-Methylbenzyl alcohol. o-Xylene + Oxygen + 2 Reduced ferredoxin + 2 H+ <=> 2-Methylbenzyl alcohol + 2 Oxidized ferredoxin + H2O (R05442, EC 1.14.15.26). Catalysed by toluene methyl-monooxygenase: R50071_03800.
* 2-Methylbenzyl alcohol <=> 2-Methylbenzaldehyde. 2-Methylbenzyl alcohol + NAD+ <=> 2-Methylbenzaldehyde + NADH + H+ (R05348, EC 1.1.1.90). Catalysed by aryl-alcohol dehydrogenase: R50071_03810.
* m-Xylene <=> 3-Methylbenzyl alcohol. m-Xylene + Oxygen + 2 Reduced ferredoxin + 2 H+ <=> 3-Methylbenzyl alcohol + 2 Oxidized ferredoxin + H2O (R05443, EC 1.14.15.26). Catalysed by toluene methyl-monooxygenase: R50071_03800.
* 3-Methylbenzyl alcohol <=> 3-Methylbenzaldehyde. 3-Methylbenzyl alcohol + NAD+ <=> 3-Methylbenzaldehyde + NADH + H+ (R05347, EC 1.1.1.90). Catalysed by aryl-alcohol dehydrogenase: R50071_03810.
* 2-(1,2-Epoxy-1,2-dihydrophenyl)acetyl-CoA <=> 2-Oxepin-2(3H)-ylideneacetyl-CoA (R09837, EC 5.3.3.18). Catalysed by 2-(1,2-epoxy-1,2-dihydrophenyl)acetyl-CoA isomerase: R50071_13970, paaG_1 (R50071_20160), paaG_2 (R50071_21010).
* 3-Oxo-5,6-dehydrosuberyl-CoA <=> 5-Carboxy-2-pentenoyl-CoA. 3-Oxo-5,6-dehydrosuberyl-CoA + CoA <=> 5-Carboxy-2-pentenoyl-CoA + Acetyl-CoA (R09839, EC 2.3.1.223). Catalysed by 2-(1,2-epoxy-1,2-dihydrophenyl)acetyl-CoA isomerase: R50071_13970, paaG_1, paaG_2.
* 5-Carboxy-2-pentenoyl-CoA <=> (3S)-3-Hydroxyadipyl-CoA. 5-Carboxy-2-pentenoyl-CoA + H2O <=> (3S)-3-Hydroxyadipyl-CoA (R06942, EC 4.2.1.17). Catalysed by 3-hydroxyacyl-CoA dehydrogenase / enoyl-CoA hydratase / 3-hydroxybutyryl-CoA epimerase / enoyl-CoA isomerase: fadB.
* (3S)-3-Hydroxyadipyl-CoA <=> 3-Oxoadipyl-CoA. (3S)-3-Hydroxyadipyl-CoA + NAD+ <=> 3-Oxoadipyl-CoA + NADH + H+ (R06941, EC 1.1.1.35). Catalysed by 3-hydroxyacyl-CoA dehydrogenase / enoyl-CoA hydratase / 3-hydroxybutyryl-CoA epimerase / enoyl-CoA isomerase: fadB.
* Acetyl phosphate <=> Acetyl-CoA. Acetyl-CoA + Orthophosphate <=> CoA + Acetyl phosphate (R00230, EC 2.3.1.8). Catalysed by phosphate acetyltransferase: R50071_45400.
* 10-Formyltetrahydrofolate <=> 5,10-Methenyltetrahydrofolate. 5,10-Methenyltetrahydrofolate + H2O <=> 10-Formyltetrahydrofolate + H+ (R01655, EC 3.5.4.9). Catalysed by methylenetetrahydrofolate dehydrogenase (NADP+) / methenyltetrahydrofolate cyclohydrolase: folD (R50071_22910).
* 5,10-Methenyltetrahydrofolate <=> 5,10-Methylenetetrahydrofolate. 5,10-Methylenetetrahydrofolate + NADP+ <=> 5,10-Methenyltetrahydrofolate + NADPH (R01220, EC 1.5.1.5). Catalysed by methylenetetrahydrofolate dehydrogenase (NADP+) / methenyltetrahydrofolate cyclohydrolase: folD.
* 5,10-Methylenetetrahydrofolate <=> 5-Methyltetrahydrofolate. 5-Methyltetrahydrofolate + NAD+ <=> 5,10-Methylenetetrahydrofolate + NADH + H+ (R07168, EC 1.5.1.54). Catalysed by methylenetetrahydrofolate reductase (NADH): metF (R50071_04390).
* 4-Phospho-L-aspartate <=> L-Aspartate 4-semialdehyde. L-Aspartate 4-semialdehyde + Orthophosphate + NADP+ <=> 4-Phospho-L-aspartate + NADPH + H+ (R02291, EC 1.2.1.11). Catalysed by aspartate-semialdehyde dehydrogenase: asd (R50071_25500).
* L-Aspartate 4-semialdehyde <=> L-2,4-Diaminobutanoate. L-Glutamate + L-Aspartate 4-semialdehyde <=> 2-Oxoglutarate + L-2,4-Diaminobutanoate (R06977, EC 2.6.1.76). Catalysed by diaminobutyrate-2-oxoglutarate transaminase: ectB (R50071_04310).
* D-Galacturonate <=> D-Tagaturonate (R01983, EC 5.3.1.12). Catalysed by glucuronate isomerase: uxaC (R50071_44960).
* 3-Oxopropanoate <=> Acetyl-CoA. 3-Oxopropanoate + CoA + NAD+ <=> Acetyl-CoA + CO2 + NADH + H+ (R00705, EC 1.2.1.18, 1.2.1.27). Catalysed by malonate-semialdehyde dehydrogenase (acetylating) / methylmalonate-semialdehyde dehydrogenase: R50071_27460, R50071_28430.
